One subsystem of Automatically generated from KEGG database (eljungqvist/eciGEL), a genome-scale metabolic model of an organism or community that the file does not name: 3 reactions and 2 genes.

reaction | equation | compartment | EC | gene rule | PMID
4-hydroxybenzoate:CoA ligase (AMP-forming) | ATP + CoA + 4-Hydroxybenzoate <=> Diphosphate + AMP + 4-Hydroxybenzoyl-CoA | cytosol | 6.2.1.27 | IB49_13605 | -
benzoate:CoA ligase (AMP-forming) | ATP + CoA + Benzoate <=> Diphosphate + AMP + Benzoyl-CoA | cytosol | 6.2.1.25 | IB49_13605 | -
benzoyl-CoA:acceptor oxidoreductase | H2O + Oxidized ferredoxin + Benzoyl-CoA => 2 H+ + Reduced ferredoxin + 4-Hydroxybenzoyl-CoA | cytosol | 1.3.7.9 | IB49_12410 | -

Subsystem: Benzoate degradation, Aminobenzoate degradation